A KEGG organism pathway
Organism: Microbacterium sp. BH-3-3-3 (Prokaryotes > Bacteria > Actinomycetota > Microbacterium)
Derived from the reference map by orthology, which does not show that the pathway is active here.

[Reactions]
* Dolichyl phosphate D-mannose + [Protein]-L-serine <=> Dolichyl phosphate + G13027 (R07620, EC 2.4.1.109). Catalysed by dolichyl-phosphate-mannose-protein mannosyltransferase: BJP65_14850.

This pathway is Other types of O-glycan biosynthesis - Microbacterium sp. BH-3-3-3.
KEGG pathway mih00514
Class: Metabolism > Glycan biosynthesis and metabolism
